Lysine biosynthesis - Alteromonas macleodii ATCC 27126
KEGG pathway amac00300
Organism: Alteromonas macleodii ATCC 27126 (Prokaryotes > Bacteria > other Gammaproteobacteria > Alteromonas)
The steps and any description are KEGG's general ones. This genome's genes are matched to them by orthology.
Class: Metabolism > Amino acid metabolism

Lysine biosynthesis, succinyl-DAP pathway, aspartate => lysine (module M00016, complete in this genome):
(1) L-Aspartate => 4-Phospho-L-aspartate. ATP + L-Aspartate <=> ADP + 4-Phospho-L-aspartate (R00480, EC 2.7.2.4). Catalysed by aspartate kinase: MASE_03150; bifunctional aspartokinase / homoserine dehydrogenase 1: thrA (MASE_14545).
(2) 4-Phospho-L-aspartate => L-Aspartate 4-semialdehyde. L-Aspartate 4-semialdehyde + Orthophosphate + NADP+ <=> 4-Phospho-L-aspartate + NADPH + H+ (R02291, EC 1.2.1.11). Catalysed by aspartate-semialdehyde dehydrogenase: MASE_06140, MASE_11685.
(3) L-Aspartate 4-semialdehyde => (2S,4S)-4-Hydroxy-2,3,4,5-tetrahydrodipicolinate. L-Aspartate 4-semialdehyde + Pyruvate <=> (2S,4S)-4-Hydroxy-2,3,4,5-tetrahydrodipicolinate + H2O (R10147, EC 4.3.3.7). Catalysed by 4-hydroxy-tetrahydrodipicolinate synthase: MASE_00820, MASE_10185.
(4) (2S,4S)-4-Hydroxy-2,3,4,5-tetrahydrodipicolinate => 2,3,4,5-Tetrahydrodipicolinate. 2,3,4,5-Tetrahydrodipicolinate + NAD+ + H2O <=> (2S,4S)-4-Hydroxy-2,3,4,5-tetrahydrodipicolinate + NADH + H+ (R04198, EC 1.17.1.8). Catalysed by 4-hydroxy-tetrahydrodipicolinate reductase: MASE_06670. Alternatively: 2,3,4,5-Tetrahydrodipicolinate + NADP+ + H2O <=> (2S,4S)-4-Hydroxy-2,3,4,5-tetrahydrodipicolinate + NADPH + H+ (R04199, EC 1.17.1.8). Catalysed by 4-hydroxy-tetrahydrodipicolinate reductase: MASE_06670.
(5) 2,3,4,5-Tetrahydrodipicolinate => N-Succinyl-2-L-amino-6-oxoheptanedioate. Succinyl-CoA + 2,3,4,5-Tetrahydrodipicolinate + H2O <=> CoA + N-Succinyl-2-L-amino-6-oxoheptanedioate (R04365, EC 2.3.1.117). Catalysed by 2,3,4,5-tetrahydropyridine-2,6-dicarboxylate N-succinyltransferase: dapD (MASE_04425).
(6) N-Succinyl-2-L-amino-6-oxoheptanedioate <=> N-Succinyl-LL-2,6-diaminoheptanedioate. N-Succinyl-LL-2,6-diaminoheptanedioate + 2-Oxoglutarate <=> N-Succinyl-2-L-amino-6-oxoheptanedioate + L-Glutamate (R04475, EC 2.6.1.17). Catalysed by acetylornithine/N-succinyldiaminopimelate aminotransferase: argD (MASE_01650).
(7) N-Succinyl-LL-2,6-diaminoheptanedioate => LL-2,6-Diaminoheptanedioate. N-Succinyl-LL-2,6-diaminoheptanedioate + H2O <=> Succinate + LL-2,6-Diaminoheptanedioate (R02734, EC 3.5.1.18). Catalysed by succinyl-diaminopimelate desuccinylase: MASE_07020, MASE_12690.
(8) LL-2,6-Diaminoheptanedioate <=> meso-2,6-Diaminoheptanedioate (R02735, EC 5.1.1.7). Catalysed by diaminopimelate epimerase: dapF (MASE_00755).
(9) meso-2,6-Diaminoheptanedioate => L-Lysine. meso-2,6-Diaminoheptanedioate <=> L-Lysine + CO2 (R00451, EC 4.1.1.20). Catalysed by diaminopimelate decarboxylase: MASE_00760.

Further reactions:
meso-2,6-Diaminoheptanedioate => UDP-N-acetylmuramoyl-L-alanyl-gamma-D-glutamyl-meso-2,6-diaminopimelate. ATP + UDP-N-acetylmuramoyl-L-alanyl-D-glutamate + meso-2,6-Diaminoheptanedioate <=> ADP + Orthophosphate + UDP-N-acetylmuramoyl-L-alanyl-gamma-D-glutamyl-meso-2,6-diaminopimelate (R02788, EC 6.3.2.13). Catalysed by UDP-N-acetylmuramoyl-L-alanyl-D-glutamate--2,6-diaminopimelate ligase: MASE_14215.
UDP-N-acetylmuramoyl-L-alanyl-gamma-D-glutamyl-meso-2,6-diaminopimelate => UDP-N-acetylmuramoyl-L-alanyl-D-glutamyl-6-carboxy-L-lysyl-D-alanyl-D-alanine. ATP + UDP-N-acetylmuramoyl-L-alanyl-gamma-D-glutamyl-meso-2,6-diaminopimelate + D-Alanyl-D-alanine <=> ADP + Orthophosphate + UDP-N-acetylmuramoyl-L-alanyl-D-glutamyl-6-carboxy-L-lysyl-D-alanyl-D-alanine (R04617, EC 6.3.2.10). Catalysed by UDP-N-acetylmuramoyl-tripeptide--D-alanyl-D-alanine ligase: MASE_14210.
L-Homoserine <=> L-Aspartate 4-semialdehyde. L-Homoserine + NAD+ <=> L-Aspartate 4-semialdehyde + NADH + H+ (R01773, EC 1.1.1.3). Catalysed by bifunctional aspartokinase / homoserine dehydrogenase 1: thrA.
L-Homoserine <=> L-Aspartate 4-semialdehyde. L-Homoserine + NADP+ <=> L-Aspartate 4-semialdehyde + NADPH + H+ (R01775, EC 1.1.1.3). Catalysed by bifunctional aspartokinase / homoserine dehydrogenase 1: thrA.

Modules complete in this genome:
Lysine biosynthesis, succinyl-DAP pathway, aspartate => lysine (M00016)
